Path2Models BMID000000140369: genome-scale metabolic model of Photobacterium profundum SS9
Generated automatically from KEGG and MetaCyc with the SuBliMinaL Toolbox for the Path2Models project (PMID 24180668). The file also holds 1125 placeholder transport steps without genes, one for each metabolite, which are not listed.

The model has 1192 reactions, 2192 metabolites and 838 genes. Metabolites by compartment: intracellular 1080, extracellular 1079, biomass 33.
The model assigns no subsystems; reactions are grouped by the KEGG pathway of their KEGG reaction, so a group may be only a fragment of its pathway. Arrows are two-way because the pipeline did not curate directions.

Subsystems (reactions, genes):
- Purine metabolism: 100, 96
- Pyrimidine metabolism: 74, 58
- Arginine and proline metabolism: 49, 46
- Glycine, serine and threonine metabolism: 39, 41
- Pyruvate metabolism: 38, 60
- Glycolysis / Gluconeogenesis: 37, 50
- Amino sugar and nucleotide sugar metabolism: 37, 45
- Fatty acid degradation: 33, 15
- Alanine, aspartate and glutamate metabolism: 32, 43
- Cysteine and methionine metabolism: 32, 26
- Phenylalanine, tyrosine and tryptophan biosynthesis: 32, 25
- Porphyrin and chlorophyll metabolism: 31, 29
- Methane metabolism: 30, 52
- Glyoxylate and dicarboxylate metabolism: 30, 43
- Carbon fixation pathways in prokaryotes: 29, 65
- Fatty acid biosynthesis: 29, 22
- Ubiquinone and other terpenoid-quinone biosynthesis: 29, 23
- Glycerophospholipid metabolism: 28, 26
- Citrate cycle (TCA cycle): 26, 39
- One carbon pool by folate: 26, 18
- Starch and sucrose metabolism: 25, 29
- Galactose metabolism: 25, 30
- Fatty acid elongation: 25, 13
- Folate biosynthesis: 25, 18
- Nitrogen metabolism: 24, 30
- Valine, leucine and isoleucine biosynthesis: 24, 13
- Reactions with no subsystem: 23, 50
- Aminoacyl-tRNA biosynthesis: 23, 29
- Pentose phosphate pathway: 22, 28
- Valine, leucine and isoleucine degradation: 22, 26
- Butanoate metabolism: 21, 36
- Pantothenate and CoA biosynthesis: 21, 19
- Lipopolysaccharide biosynthesis: 21, 18
- Carbon fixation in photosynthetic organisms: 20, 26
- Propanoate metabolism: 20, 24
- Nicotinate and nicotinamide metabolism: 19, 19
- Pentose and glucuronate interconversions: 18, 21
- Histidine metabolism: 17, 16
- Vitamin B6 metabolism: 17, 8
- Terpenoid backbone biosynthesis: 16, 13
- Biotin metabolism: 16, 17
- Fructose and mannose metabolism: 15, 19
- Lysine biosynthesis: 15, 17
- Peptidoglycan biosynthesis: 14, 11
- Glutathione metabolism: 13, 17
- Sulfur metabolism: 13, 13
- Glycerolipid metabolism: 13, 14
- Inositol phosphate metabolism: 12, 12
- Thiamine metabolism: 12, 10
- Biosynthesis of unsaturated fatty acids: 11, 18
- Tyrosine metabolism: 11, 14
- Geraniol degradation: 11, 8
- Phenylalanine metabolism: 11, 12
- Selenocompound metabolism: 11, 16
- Riboflavin metabolism: 11, 11
- Cyanoamino acid metabolism: 10, 8
- Lysine degradation: 9, 9
- Tryptophan metabolism: 9, 10
- Chloroalkane and chloroalkene degradation: 9, 8
- Ascorbate and aldarate metabolism: 8, 9
- beta-Alanine metabolism: 8, 8
- Taurine and hypotaurine metabolism: 7, 15
- D-Glutamine and D-glutamate metabolism: 7, 12
- Benzoate degradation: 6, 8
- Lipoic acid metabolism: 6, 4
- C5-Branched dibasic acid metabolism: 5, 8
- alpha-Linolenic acid metabolism: 5, 3
- Chlorocyclohexane and chlorobenzene degradation: 4, 1
- Ether lipid metabolism: 4, 1
- Arachidonic acid metabolism: 4, 3
- Nitrotoluene degradation: 4, 4
- Aminobenzoate degradation: 3, 4
- Biosynthesis of siderophore group nonribosomal peptides: 3, 4
- Glucosinolate biosynthesis: 3, 3
- Styrene degradation: 3, 3
- Streptomycin biosynthesis: 3, 3
- Sphingolipid metabolism: 3, 3
- Limonene and pinene degradation: 3, 3
- Synthesis and degradation of ketone bodies: 2, 3
- Penicillin and cephalosporin biosynthesis: 2, 2
- Novobiocin biosynthesis: 2, 5
- Isoquinoline alkaloid biosynthesis: 2, 4
- Tropane, piperidine and pyridine alkaloid biosynthesis: 2, 4
- D-Alanine metabolism: 2, 5
- Linoleic acid metabolism: 2, 3
- Naphthalene degradation: 2, 4
- Butirosin and neomycin biosynthesis: 2, 1
- Atrazine degradation: 2, 1
- Caprolactam degradation: 2, 2
- Glycosphingolipid biosynthesis - ganglio series: 2, 3
- Retinol metabolism: 2, 2
- Glycosaminoglycan degradation: 2, 3
- Dioxin degradation: 1, 1
- Xylene degradation: 1, 1
- Benzoxazinoid biosynthesis: 1, 1
- Tetracycline biosynthesis: 1, 4
- Aflatoxin biosynthesis: 1, 4
- Biosynthesis of type II polyketide products: 1, 1
- Zeatin biosynthesis: 1, 1
- Phenylpropanoid biosynthesis: 1, 1
- Biosynthesis of ansamycins: 1, 2
- Phosphonate and phosphinate metabolism: 1, 1
- Ethylbenzene degradation: 1, 2
- Bisphenol degradation: 1, 2
- Toluene degradation: 1, 1

Biomass reaction BIOMASS_REACTION: glycine + L-tyrosine zwitterion + L-aspartate(1-) + L-lysinium(1+) + L-threonine zwitterion + L-isoleucine zwitterion + L-leucine zwitterion + L-valine zwitterion + L-argininium(1+) + L-asparagine zwitterion + glutamate(1-) + L-glutamine zwitterion + L-proline + L-histidine zwitterion + L-alanine zwitterion + L-serine + L-cysteine zwitterion + L-methionine zwitterion + L-phenylalanine + L-tryptophan zwitterion + AMP + GMP(3-) + CMP + UMP(2-) + dAMP + dGMP(2-) + dCMP(2-) + dTMP + glycogen + ATP => ADP + phosphate + biomass